EMBL GEMs Agrobacterium fabrum str C58: Reactions with no subsystem
Organism: Agrobacterium fabrum str C58
14 reactions and 12 genes.

- Nicotinamide adenine dinucleotide + 1-Propanol <-> H+ + Nicotinamide adenine dinucleotide - reduced + Propanal in the cytosol. Alcohol dehydrogenase (propanol) (EC 1.1.1.202), encoded by NP_355100.2.
- 4-Carboxymuconolactone -> CO2 + H+ + 5-Oxo-4,5-dihydrofuran-2-acetate in the cytosol. 4 carboxymuconolactone decarboxylase (EC 4.1.1.44), encoded by NP_354007.2.
- Glutaredoxin (oxidized) + 2 Reduced glutathione -> Glutaredoxin (reduced) + Oxidized glutathione in the cytosol. Glutaredoxin reductase (EC 1.8.4.2), encoded by NP_354836.2 or NP_357099.1.
- 2 Reduced glutathione + S-Sulfo-L-cysteine <-> L-Cysteine + Oxidized glutathione + H+ + Sulfite in the cytosol. SCYSSL, no gene assigned.
- 0.000215957 10-Formyltetrahydrofolate + 0.497466 L-Alanine + 0.000215957 S-Adenosyl-L-methionine + 0.286451 L-Arginine + 0.233442 L-Asparagine + 0.233442 L-Aspartate + 52.4155 ATP + 0.00504062 Calcium + 0.00504062 Chloride + 0.000557809 Coenzyme A + 9.68419e-05 Co2+ + 0.129292 CTP + 0.000686609 Cu2+ + 0.0886878 L-Cysteine + 0.0253397 DATP + 0.0261638 DCTP + 0.0261638 DGTP + 0.0253397 DTTP + 0.000215957 Flavin adenine dinucleotide oxidized + 0.00650293 Fe2+ + 0.00756142 Fe3+ + 0.254849 L-Glutamine + 0.254849 L-Glutamate + 0.59329 Glycine + 0.208303 GTP + 47.0666 H2O + 0.0917461 L-Histidine + 0.281354 L-Isoleucine + 0.189029 Potassium + 0.436303 L-Leucine + 0.332324 L-Lysine + 0.148832 L-Methionine + 0.00840103 Magnesium + 0.000215957 5,10-Methylenetetrahydrofolate + 0.000669178 Mn2+ + 9.68419e-05 Menaquinol 8 + 0.00177318 Nicotinamide adenine dinucleotide + 0.000432883 Nicotinamide adenine dinucleotide phosphate + 0.179414 L-Phenylalanine + 0.214074 L-Proline + 0.000215957 Pyridoxal 5'-phosphate + 0.000215957 Riboflavin + 0.208977 L-Serine + 0.004201 Sulfate + 0.000215957 5,6,7,8-Tetrahydrofolate + 0.000215957 Thiamine diphosphate + 0.245675 L-Threonine + 0.0550478 L-Tryptophan + 0.133541 L-Tyrosine + 0.0968419 Undecaprenyl-diphospho-N-acetylmuramoyl-(N-acetylglucosamine)-L-ala-D-glu-meso-2,6-diaminopimeloyl-D-ala-D-ala + 0.139553 UTP + 0.409798 L-Valine + 0.000330231 Zinc -> 52.2462 ADP + 52.2462 H+ + 52.242 Phosphate + 0.749462 Diphosphate in the cytosol. Biomass reaction, no gene assigned.
- Acetoacetyl-CoA + H+ + Nicotinamide adenine dinucleotide - reduced <-> Nicotinamide adenine dinucleotide + S 3 Hydroxybutyryl CoA in the cytosol. 3 hydroxyacyl CoA dehydrogenase  acetoacetyl CoA, encoded by NP_357015.2.
- S 3 Hydroxybutyryl CoA <-> Crotonoyl-CoA + H2O in the cytosol. 3 hydroxyacyl CoA dehydratase  3 hydroxybutanoyl CoA, encoded by NP_354425.1.
- 5-Formamido-1-(5-phospho-D-ribosyl)imidazole-4-carboxamide -> H2O + IMP in the cytosol. IMP cyclohydrolase (EC 3.5.4.10), encoded by NP_355750.2.
- 3-Oxohexanoyl-CoA + Coenzyme A -> Acetyl-CoA + Butanoyl-CoA in the cytosol. 3-ketoacyl-CoA thiolase (EC 2.3.1.9), encoded by NP_357134.2.
- Acetoacetyl-CoA + Acetyl-CoA + H2O -> Coenzyme A + H+ + Hydroxymethylglutaryl CoA in the cytosol. Hydroxymethylglutaryl CoA synthase (ir) (EC 2.3.3.10), no gene assigned.
- 3-Phospho-D-glyceroyl phosphate + ADP <-> 3-Phospho-D-glycerate + ATP in the cytosol. Phosphoglycerate kinase, encoded by NP_356882.2.
- 3-Phospho-D-glycerate <-> D-Glycerate 2-phosphate in the cytosol. Phosphoglycerate mutase (EC 5.4.2.12), encoded by NP_353780.1.
- L-Glutamate + N-Succinyl-2-L-amino-6-oxoheptanedioate -> 2-Oxoglutarate + N-Succinyl-LL-2,6-diaminoheptanedioate in the cytosol. Succinyldiaminopimelate transaminase (EC 2.6.1.17), encoded by NP_353456.1.
- D-Fructose -> D-Glucose in the cytosol. Xylose isomerase (EC 5.3.1.5), encoded by NP_356174.2.

Genes: NP_355100.2, NP_354007.2, NP_354425.1, NP_354836.2, NP_357099.1, NP_357015.2, NP_355750.2, NP_357134.2, NP_356882.2, NP_353780.1, NP_353456.1, NP_356174.2